AGORA2 Escherichia coli KTE53: Tetrahydrobiopterin metabolism
Organism: Escherichia coli KTE53
3 reactions and 2 genes.

reaction | equation | compartment | EC | gene rule | PMID
DHPR: 6, 7-Dihydropteridine Reductase | 6,7-dihydrobiopterin + H+ + NADH → NAD+ + 5,6,7,8-tetrahydrobiopterin | cytosol | 1.5.1.34 | A1SE_RS17960 | -
GTPCI: GTP Cyclohydrolase I | GTP + H2O → 7,8-dihydroneopterin 3-triphosphate(4-) + Formate + H+ | cytosol | 3.5.4.16 | 1182660.3.2892_1.peg | -
r0398: NADPH:6, 7-Dihydropteridine Oxidoreductase Ec:1.5.1.34 | 6,7-dihydrobiopterin + H+ + NADPH → NADP+ + 5,6,7,8-tetrahydrobiopterin | cytosol | - | A1SE_RS17960 | -